Benzoate degradation in Clostridioides difficile
Subsystem of 1496.6008 (emmamglass/ProbioticsAndWomensHealth), a genome-scale metabolic model of Clostridioides difficile. It holds 5 reactions and 10 genes.
The model file names no subsystems; reactions are grouped by the subsystem or pathway that their identifiers have in BiGG, VMH, KEGG or MetaCyc, so a group may be only a fragment of its pathway.
Gene identifiers with a prefix, such as cdf:CD630_10580, appear to be sequence matches in KEGG and can belong to other species.

- NADPH + H+ + Acetoacetyl-CoA <-> NADP + (S)-3-Hydroxybutyryl-CoA in the cytosol. (S)-3-Hydroxybutanoyl-CoA:NADP+ oxidoreductase (EC 1.1.1.157), encoded by cdf:CD630_10580.
- cis,cis-Muconate + H+ <-> (+)-Muconolactone in the cytosol. 2,5-Dihydro-5-oxofuran-2-acetate lyase (decyclizing) (EC 5.5.1.1), encoded by psuu:Psuf_018500.
- 2-Hydroxymuconic semialdehyde + H2O -> Formate + H+ + Oxopent-4-enoate in the cytosol. 2-Hydroxymuconate-Semialdehyde Formylhydrolase (EC 3.7.1.9), encoded by pnp:IJ22_48610.
- 4-Carboxymuconolactone + H+ -> CO2 + 3-oxoadipate-enol-lactone in the cytosol. 4-Carboxymuconolactone carboxy-lyase (EC 4.1.1.44), encoded by rsc:RCFBP_11121 or mhu:Mhun_2735.
- 3-oxoadipate-enol-lactone + H2O <-> 3-Oxoadipate + H+ in the cytosol. 4-Carboxymethylbut-3-en-4-olide enol-lactonohydrolase (EC 3.1.1.24), encoded by play:DNR44_016215 or fsu:Fisuc_1824 or hru:Halru_2066 or bcl:ABC1120 or plx:CW734_05815.